ecModel (SysBioChalmers/EnzymeConstrained_humanModels): Reactions with no subsystem (part 1 of 5)
Organism: Homo sapiens
2024 reactions and 2024 genes.

- => prot_A1L3X0 in the extracellular. prot_A1L3X0_exchange, encoded by ELOVL7.
- => prot_A1Z1Q3 in the extracellular. prot_A1Z1Q3_exchange, encoded by MACROD2.
- => prot_A2A3K4 in the extracellular. prot_A2A3K4_exchange, encoded by PTPDC1.
- => prot_A2RU49 in the extracellular. prot_A2RU49_exchange, encoded by HYKK.
- => prot_A5YM72 in the extracellular. prot_A5YM72_exchange, encoded by CARNS1.
- => prot_A6NK58 in the extracellular. prot_A6NK58_exchange, encoded by LIPT2.
- => prot_B0YJ81 in the extracellular. prot_B0YJ81_exchange, encoded by HACD1.
- => prot_B5MD39 in the extracellular. prot_B5MD39_exchange, encoded by GGTLC3.
- => prot_O00116 in the extracellular. prot_O00116_exchange, encoded by AGPS.
- => prot_O00141 in the extracellular. prot_O00141_exchange, encoded by SGK1.
- => prot_O00142 in the extracellular. prot_O00142_exchange, encoded by TK2.
- => prot_O00154 in the extracellular. prot_O00154_exchange, encoded by ACOT7.
- => prot_O00204 in the extracellular. prot_O00204_exchange, encoded by SULT2B1.
- => prot_O00217 in the extracellular. prot_O00217_exchange, encoded by NDUFS8.
- => prot_O00219 in the extracellular. prot_O00219_exchange, encoded by HAS3.
- => prot_O00311 in the extracellular. prot_O00311_exchange, encoded by CDC7.
- => prot_O00329 in the extracellular. prot_O00329_exchange, encoded by PIK3CD.
- => prot_O00338 in the extracellular. prot_O00338_exchange, encoded by SULT1C2.
- => prot_O00400 in the extracellular. prot_O00400_exchange, encoded by SLC33A1.
- => prot_O00408 in the extracellular. prot_O00408_exchange, encoded by PDE2A.
- => prot_O00411 in the extracellular. prot_O00411_exchange, encoded by POLRMT.
- => prot_O00429 in the extracellular. prot_O00429_exchange, encoded by DNM1L.
- => prot_O00443 in the extracellular. prot_O00443_exchange, encoded by PIK3C2A.
- => prot_O00444 in the extracellular. prot_O00444_exchange, encoded by PLK4.
- => prot_O00459 in the extracellular. prot_O00459_exchange, encoded by PIK3R2.
- => prot_O00462 in the extracellular. prot_O00462_exchange, encoded by MANBA.
- => prot_O00469 in the extracellular. prot_O00469_exchange, encoded by PLOD2.
- => prot_O00483 in the extracellular. prot_O00483_exchange, encoded by COXFA4.
- => prot_O00506 in the extracellular. prot_O00506_exchange, encoded by STK25.
- => prot_O00519 in the extracellular. prot_O00519_exchange, encoded by FAAH.
- => prot_O00743 in the extracellular. prot_O00743_exchange, encoded by PPP6C.
- => prot_O00746 in the extracellular. prot_O00746_exchange, encoded by NME4.
- => prot_O00748 in the extracellular. prot_O00748_exchange, encoded by CES2.
- => prot_O00750 in the extracellular. prot_O00750_exchange, encoded by PIK3C2B.
- => prot_O00754 in the extracellular. prot_O00754_exchange, encoded by MAN2B1.
- => prot_O00763 in the extracellular. prot_O00763_exchange, encoded by ACACB.
- => prot_O00764 in the extracellular. prot_O00764_exchange, encoded by PDXK.
- => prot_O00767 in the extracellular. prot_O00767_exchange, encoded by SCD.
- => prot_O14494 in the extracellular. prot_O14494_exchange, encoded by PLPP1.
- => prot_O14495 in the extracellular. prot_O14495_exchange, encoded by PLPP3.
- => prot_O14521 in the extracellular. prot_O14521_exchange, encoded by SDHD.
- => prot_O14548 in the extracellular. prot_O14548_exchange, encoded by COX7A2L.
- => prot_O14561 in the extracellular. prot_O14561_exchange, encoded by NDUFAB1.
- => prot_O14578 in the extracellular. prot_O14578_exchange, encoded by CIT.
- => prot_O14595 in the extracellular. prot_O14595_exchange, encoded by CTDSP2.
- => prot_O14684 in the extracellular. prot_O14684_exchange, encoded by PTGES.
- => prot_O14686 in the extracellular. prot_O14686_exchange, encoded by KMT2D.
- => prot_O14717 in the extracellular. prot_O14717_exchange, encoded by TRDMT1.
- => prot_O14730 in the extracellular. prot_O14730_exchange, encoded by RIOK3.
- => prot_O14732 in the extracellular. prot_O14732_exchange, encoded by IMPA2.
- => prot_O14733 in the extracellular. prot_O14733_exchange, encoded by MAP2K7.
- => prot_O14734 in the extracellular. prot_O14734_exchange, encoded by ACOT8.
- => prot_O14735 in the extracellular. prot_O14735_exchange, encoded by CDIPT.
- => prot_O14757 in the extracellular. prot_O14757_exchange, encoded by CHEK1.
- => prot_O14772 in the extracellular. prot_O14772_exchange, encoded by FPGT.
- => prot_O14773 in the extracellular. prot_O14773_exchange, encoded by TPP1.
- => prot_O14792 in the extracellular. prot_O14792_exchange, encoded by HS3ST1.
- => prot_O14802 in the extracellular. prot_O14802_exchange, encoded by POLR3A.
- => prot_O14832 in the extracellular. prot_O14832_exchange, encoded by PHYH.
- => prot_O14841 in the extracellular. prot_O14841_exchange, encoded by OPLAH.
- => prot_O14880 in the extracellular. prot_O14880_exchange, encoded by MGST3.
- => prot_O14920 in the extracellular. prot_O14920_exchange, encoded by IKBKB.
- => prot_O14936 in the extracellular. prot_O14936_exchange, encoded by CASK.
- => prot_O14939 in the extracellular. prot_O14939_exchange, encoded by PLD2.
- => prot_O14949 in the extracellular. prot_O14949_exchange, encoded by UQCRQ.
- => prot_O14957 in the extracellular. prot_O14957_exchange, encoded by UQCR11.
- => prot_O14965 in the extracellular. prot_O14965_exchange, encoded by AURKA.
- => prot_O14975 in the extracellular. prot_O14975_exchange, encoded by SLC27A2.
- => prot_O14976 in the extracellular. prot_O14976_exchange, encoded by GAK.
- => prot_O15047 in the extracellular. prot_O15047_exchange, encoded by SETD1A.
- => prot_O15056 in the extracellular. prot_O15056_exchange, encoded by SYNJ2.
- => prot_O15067 in the extracellular. prot_O15067_exchange, encoded by PFAS.
- => prot_O15075 in the extracellular. prot_O15075_exchange, encoded by DCLK1.
- => prot_O15111 in the extracellular. prot_O15111_exchange, encoded by CHUK.
- => prot_O15120 in the extracellular. prot_O15120_exchange, encoded by AGPAT2.
- => prot_O15121 in the extracellular. prot_O15121_exchange, encoded by DEGS1.
- => prot_O15160 in the extracellular. prot_O15160_exchange, encoded by POLR1C.
- => prot_O15194 in the extracellular. prot_O15194_exchange, encoded by CTDSPL.
- => prot_O15217 in the extracellular. prot_O15217_exchange, encoded by GSTA4.
- => prot_O15228 in the extracellular. prot_O15228_exchange, encoded by GNPAT.
- => prot_O15239 in the extracellular. prot_O15239_exchange, encoded by NDUFA1.
- => prot_O15254 in the extracellular. prot_O15254_exchange, encoded by ACOX3.
- => prot_O15264 in the extracellular. prot_O15264_exchange, encoded by MAPK13.
- => prot_O15269 in the extracellular. prot_O15269_exchange, encoded by SPTLC1.
- => prot_O15270 in the extracellular. prot_O15270_exchange, encoded by SPTLC2.
- => prot_O15294 in the extracellular. prot_O15294_exchange, encoded by OGT.
- => prot_O15297 in the extracellular. prot_O15297_exchange, encoded by PPM1D.
- => prot_O15305 in the extracellular. prot_O15305_exchange, encoded by ENSG00000140650.
- => prot_O15318 in the extracellular. prot_O15318_exchange, encoded by POLR3G.
- => prot_O15327 in the extracellular. prot_O15327_exchange, encoded by INPP4B.
- => prot_O15342 in the extracellular. prot_O15342_exchange, encoded by ATP6V0E1.
- => prot_O15355 in the extracellular. prot_O15355_exchange, encoded by PPM1G.
- => prot_O15357 in the extracellular. prot_O15357_exchange, encoded by INPPL1.
- => prot_O15382 in the extracellular. prot_O15382_exchange, encoded by BCAT2.
- => prot_O15439 in the extracellular. prot_O15439_exchange, encoded by ABCC4.
- => prot_O15440 in the extracellular. prot_O15440_exchange, encoded by ABCC5.
- => prot_O15460 in the extracellular. prot_O15460_exchange, encoded by P4HA2.
- => prot_O15466 in the extracellular. prot_O15466_exchange, encoded by ST8SIA5.
- => prot_O15488 in the extracellular. prot_O15488_exchange, encoded by GYG2.
- => prot_O15498 in the extracellular. prot_O15498_exchange, encoded by YKT6.
- => prot_O15504 in the extracellular. prot_O15504_exchange, encoded by NUP42.
- => prot_O15514 in the extracellular. prot_O15514_exchange, encoded by POLR2D.
- => prot_O15530 in the extracellular. prot_O15530_exchange, encoded by PDPK1.
- => prot_O43172 in the extracellular. prot_O43172_exchange, encoded by PRPF4.
- => prot_O43174 in the extracellular. prot_O43174_exchange, encoded by CYP26A1.
- => prot_O43175 in the extracellular. prot_O43175_exchange, encoded by PHGDH.
- => prot_O43181 in the extracellular. prot_O43181_exchange, encoded by NDUFS4.
- => prot_O43187 in the extracellular. prot_O43187_exchange, encoded by IRAK2.
- => prot_O43252 in the extracellular. prot_O43252_exchange, encoded by PAPSS1.
- => prot_O43283 in the extracellular. prot_O43283_exchange, encoded by MAP3K13.
- => prot_O43286 in the extracellular. prot_O43286_exchange, encoded by B4GALT5.
- => prot_O43292 in the extracellular. prot_O43292_exchange, encoded by GPAA1.
- => prot_O43293 in the extracellular. prot_O43293_exchange, encoded by DAPK3.
- => prot_O43306 in the extracellular. prot_O43306_exchange, encoded by ADCY6.
- => prot_O43314 in the extracellular. prot_O43314_exchange, encoded by PPIP5K2.
- => prot_O43318 in the extracellular. prot_O43318_exchange, encoded by MAP3K7.
- => prot_O43353 in the extracellular. prot_O43353_exchange, encoded by RIPK2.
- => prot_O43426 in the extracellular. prot_O43426_exchange, encoded by SYNJ1.
- => prot_O43463 in the extracellular. prot_O43463_exchange, encoded by SUV39H1.
- => prot_O43488 in the extracellular. prot_O43488_exchange, encoded by AKR7A2.
- => prot_O43505 in the extracellular. prot_O43505_exchange, encoded by B4GAT1.
- => prot_O43520 in the extracellular. prot_O43520_exchange, encoded by ATP8B1.
- => prot_O43529 in the extracellular. prot_O43529_exchange, encoded by CHST10.
- => prot_O43570 in the extracellular. prot_O43570_exchange, encoded by CA12.
- => prot_O43674 in the extracellular. prot_O43674_exchange, encoded by NDUFB5.
- => prot_O43676 in the extracellular. prot_O43676_exchange, encoded by NDUFB3.
- => prot_O43677 in the extracellular. prot_O43677_exchange, encoded by NDUFC1.
- => prot_O43678 in the extracellular. prot_O43678_exchange, encoded by NDUFA2.
- => prot_O43683 in the extracellular. prot_O43683_exchange, encoded by BUB1.
- => prot_O43688 in the extracellular. prot_O43688_exchange, encoded by PLPP2.
- => prot_O43708 in the extracellular. prot_O43708_exchange, encoded by GSTZ1.
- => prot_O43741 in the extracellular. prot_O43741_exchange, encoded by PRKAB2.
- => prot_O43747 in the extracellular. prot_O43747_exchange, encoded by AP1G1.
- => prot_O43766 in the extracellular. prot_O43766_exchange, encoded by LIAS.
- => prot_O43776 in the extracellular. prot_O43776_exchange, encoded by NARS1.
- => prot_O43781 in the extracellular. prot_O43781_exchange, encoded by DYRK3.
- => prot_O43820 in the extracellular. prot_O43820_exchange, encoded by HYAL3.
- => prot_O43822 in the extracellular. prot_O43822_exchange, encoded by CFAP410.
- => prot_O43837 in the extracellular. prot_O43837_exchange, encoded by IDH3B.
- => prot_O43865 in the extracellular. prot_O43865_exchange, encoded by AHCYL1.
- => prot_O43909 in the extracellular. prot_O43909_exchange, encoded by EXTL3.
- => prot_O43916 in the extracellular. prot_O43916_exchange, encoded by CHST1.
- => prot_O43920 in the extracellular. prot_O43920_exchange, encoded by NDUFS5.
- => prot_O43924 in the extracellular. prot_O43924_exchange, encoded by PDE6D.
- => prot_O60218 in the extracellular. prot_O60218_exchange, encoded by AKR1B10.
- => prot_O60229 in the extracellular. prot_O60229_exchange, encoded by KALRN.
- => prot_O60243 in the extracellular. prot_O60243_exchange, encoded by HS6ST1.
- => prot_O60266 in the extracellular. prot_O60266_exchange, encoded by ADCY3.
- => prot_O60285 in the extracellular. prot_O60285_exchange, encoded by NUAK1.
- => prot_O60307 in the extracellular. prot_O60307_exchange, encoded by MAST3.
- => prot_O60312 in the extracellular. prot_O60312_exchange, encoded by ATP10A.
- => prot_O60331 in the extracellular. prot_O60331_exchange, encoded by PIP5K1C.
- => prot_O60346 in the extracellular. prot_O60346_exchange, encoded by PHLPP1.
- => prot_O60427 in the extracellular. prot_O60427_exchange, encoded by FADS1.
- => prot_O60476 in the extracellular. prot_O60476_exchange, encoded by MAN1A2.
- => prot_O60488 in the extracellular. prot_O60488_exchange, encoded by ACSL4.
- => prot_O60503 in the extracellular. prot_O60503_exchange, encoded by ADCY9.
- => prot_O60512 in the extracellular. prot_O60512_exchange, encoded by B4GALT3.
- => prot_O60513 in the extracellular. prot_O60513_exchange, encoded by B4GALT4.
- => prot_O60547 in the extracellular. prot_O60547_exchange, encoded by GMDS.
- => prot_O60566 in the extracellular. prot_O60566_exchange, encoded by BUB1B.
- => prot_O60568 in the extracellular. prot_O60568_exchange, encoded by PLOD3.
- => prot_O60658 in the extracellular. prot_O60658_exchange, encoded by PDE8A.
- => prot_O60671 in the extracellular. prot_O60671_exchange, encoded by RAD1.
- => prot_O60673 in the extracellular. prot_O60673_exchange, encoded by REV3L.
- => prot_O60674 in the extracellular. prot_O60674_exchange, encoded by JAK2.
- => prot_O60701 in the extracellular. prot_O60701_exchange, encoded by UGDH.
- => prot_O60725 in the extracellular. prot_O60725_exchange, encoded by ICMT.
- => prot_O60729 in the extracellular. prot_O60729_exchange, encoded by CDC14B.
- => prot_O60733 in the extracellular. prot_O60733_exchange, encoded by PLA2G6.
- => prot_O60762 in the extracellular. prot_O60762_exchange, encoded by DPM1.
- => prot_O60825 in the extracellular. prot_O60825_exchange, encoded by PFKFB2.
- => prot_O60906 in the extracellular. prot_O60906_exchange, encoded by SMPD2.
- => prot_O60909 in the extracellular. prot_O60909_exchange, encoded by B4GALT2.
- => prot_O60911 in the extracellular. prot_O60911_exchange, encoded by CTSV.
- => prot_O75061 in the extracellular. prot_O75061_exchange, encoded by DNAJC6.
- => prot_O75063 in the extracellular. prot_O75063_exchange, encoded by FAM20B.
- => prot_O75116 in the extracellular. prot_O75116_exchange, encoded by ROCK2.
- => prot_O75147 in the extracellular. prot_O75147_exchange, encoded by OBSL1.
- => prot_O75191 in the extracellular. prot_O75191_exchange, encoded by XYLB.
- => prot_O75192 in the extracellular. prot_O75192_exchange, encoded by PEX11A.
- => prot_O75223 in the extracellular. prot_O75223_exchange, encoded by GGCT.
- => prot_O75251 in the extracellular. prot_O75251_exchange, encoded by NDUFS7.
- => prot_O75306 in the extracellular. prot_O75306_exchange, encoded by NDUFS2.
- => prot_O75319 in the extracellular. prot_O75319_exchange, encoded by DUSP11.
- => prot_O75348 in the extracellular. prot_O75348_exchange, encoded by ATP6V1G1.
- => prot_O75354 in the extracellular. prot_O75354_exchange, encoded by ENTPD6.
- => prot_O75355 in the extracellular. prot_O75355_exchange, encoded by ENTPD3.
- => prot_O75356 in the extracellular. prot_O75356_exchange, encoded by ENTPD5.
- => prot_O75380 in the extracellular. prot_O75380_exchange, encoded by NDUFS6.
- => prot_O75385 in the extracellular. prot_O75385_exchange, encoded by ULK1.
- => prot_O75390 in the extracellular. prot_O75390_exchange, encoded by CS.
- => prot_O75414 in the extracellular. prot_O75414_exchange, encoded by NME6.
- => prot_O75417 in the extracellular. prot_O75417_exchange, encoded by POLQ.
- => prot_O75438 in the extracellular. prot_O75438_exchange, encoded by NDUFB1.
- => prot_O75460 in the extracellular. prot_O75460_exchange, encoded by ERN1.
- => prot_O75489 in the extracellular. prot_O75489_exchange, encoded by NDUFS3.
- => prot_O75509 in the extracellular. prot_O75509_exchange, encoded by TNFRSF21.
- => prot_O75521 in the extracellular. prot_O75521_exchange, encoded by ECI2.
- => prot_O75575 in the extracellular. prot_O75575_exchange, encoded by CRCP.
- => prot_O75582 in the extracellular. prot_O75582_exchange, encoded by RPS6KA5.
- => prot_O75600 in the extracellular. prot_O75600_exchange, encoded by GCAT.
- => prot_O75608 in the extracellular. prot_O75608_exchange, encoded by LYPLA1.
- => prot_O75676 in the extracellular. prot_O75676_exchange, encoded by RPS6KA4.
- => prot_O75688 in the extracellular. prot_O75688_exchange, encoded by PPM1B.
- => prot_O75694 in the extracellular. prot_O75694_exchange, encoded by NUP155.
- => prot_O75716 in the extracellular. prot_O75716_exchange, encoded by STK16.
- => prot_O75752 in the extracellular. prot_O75752_exchange, encoded by B3GALNT1.
- => prot_O75828 in the extracellular. prot_O75828_exchange, encoded by CBR3.
- => prot_O75844 in the extracellular. prot_O75844_exchange, encoded by ZMPSTE24.
- => prot_O75845 in the extracellular. prot_O75845_exchange, encoded by SC5D.
- => prot_O75874 in the extracellular. prot_O75874_exchange, encoded by IDH1.
- => prot_O75907 in the extracellular. prot_O75907_exchange, encoded by DGAT1.
- => prot_O75911 in the extracellular. prot_O75911_exchange, encoded by DHRS3.
- => prot_O75914 in the extracellular. prot_O75914_exchange, encoded by PAK3.
- => prot_O75936 in the extracellular. prot_O75936_exchange, encoded by BBOX1.
- => prot_O75947 in the extracellular. prot_O75947_exchange, encoded by ATP5PD.
- => prot_O75962 in the extracellular. prot_O75962_exchange, encoded by TRIO.
- => prot_O75964 in the extracellular. prot_O75964_exchange, encoded by ATP5MG.
- => prot_O76039 in the extracellular. prot_O76039_exchange, encoded by CDKL5.
- => prot_O76062 in the extracellular. prot_O76062_exchange, encoded by TM7SF2.
- => prot_O76074 in the extracellular. prot_O76074_exchange, encoded by PDE5A.
- => prot_O94759 in the extracellular. prot_O94759_exchange, encoded by TRPM2.
- => prot_O94766 in the extracellular. prot_O94766_exchange, encoded by B3GAT3.
- => prot_O94768 in the extracellular. prot_O94768_exchange, encoded by STK17B.
- => prot_O94777 in the extracellular. prot_O94777_exchange, encoded by DPM2.
- => prot_O94804 in the extracellular. prot_O94804_exchange, encoded by STK10.
- => prot_O94806 in the extracellular. prot_O94806_exchange, encoded by PRKD3.
- => prot_O94808 in the extracellular. prot_O94808_exchange, encoded by GFPT2.
- => prot_O94921 in the extracellular. prot_O94921_exchange, encoded by CDK14.
- => prot_O94923 in the extracellular. prot_O94923_exchange, encoded by GLCE.
- => prot_O94925 in the extracellular. prot_O94925_exchange, encoded by GLS.
- => prot_O95059 in the extracellular. prot_O95059_exchange, encoded by RPP14.
- => prot_O95139 in the extracellular. prot_O95139_exchange, encoded by NDUFB6.
- => prot_O95167 in the extracellular. prot_O95167_exchange, encoded by NDUFA3.
- => prot_O95168 in the extracellular. prot_O95168_exchange, encoded by NDUFB4.
- => prot_O95169 in the extracellular. prot_O95169_exchange, encoded by NDUFB8.
- => prot_O95178 in the extracellular. prot_O95178_exchange, encoded by NDUFB2.
- => prot_O95278 in the extracellular. prot_O95278_exchange, encoded by EPM2A.
- => prot_O95292 in the extracellular. prot_O95292_exchange, encoded by VAPB.
- => prot_O95298 in the extracellular. prot_O95298_exchange, encoded by NDUFC2.
- => prot_O95299 in the extracellular. prot_O95299_exchange, encoded by NDUFA10.
- => prot_O95336 in the extracellular. prot_O95336_exchange, encoded by PGLS.
- => prot_O95340 in the extracellular. prot_O95340_exchange, encoded by PAPSS2.
- => prot_O95372 in the extracellular. prot_O95372_exchange, encoded by LYPLA2.
- => prot_O95382 in the extracellular. prot_O95382_exchange, encoded by MAP3K6.
- => prot_O95394 in the extracellular. prot_O95394_exchange, encoded by PGM3.
- => prot_O95395 in the extracellular. prot_O95395_exchange, encoded by GCNT3.
- => prot_O95427 in the extracellular. prot_O95427_exchange, encoded by PIGN.
- => prot_O95455 in the extracellular. prot_O95455_exchange, encoded by TGDS.
- => prot_O95470 in the extracellular. prot_O95470_exchange, encoded by SGPL1.
- => prot_O95477 in the extracellular. prot_O95477_exchange, encoded by ABCA1.
- => prot_O95479 in the extracellular. prot_O95479_exchange, encoded by H6PD.
- => prot_O95498 in the extracellular. prot_O95498_exchange, encoded by VNN2.
- => prot_O95544 in the extracellular. prot_O95544_exchange, encoded by NADK.
- => prot_O95573 in the extracellular. prot_O95573_exchange, encoded by ACSL3.
- => prot_O95602 in the extracellular. prot_O95602_exchange, encoded by POLR1A.
- => prot_O95674 in the extracellular. prot_O95674_exchange, encoded by CDS2.
- => prot_O95677 in the extracellular. prot_O95677_exchange, encoded by EYA4.
- => prot_O95747 in the extracellular. prot_O95747_exchange, encoded by OXSR1.
- => prot_O95749 in the extracellular. prot_O95749_exchange, encoded by GGPS1.
- => prot_O95819 in the extracellular. prot_O95819_exchange, encoded by MAP4K4.
- => prot_O95822 in the extracellular. prot_O95822_exchange, encoded by MLYCD.
- => prot_O95835 in the extracellular. prot_O95835_exchange, encoded by LATS1.
- => prot_O95848 in the extracellular. prot_O95848_exchange, encoded by NUDT14.
- => prot_O95861 in the extracellular. prot_O95861_exchange, encoded by BPNT1.
- => prot_O95864 in the extracellular. prot_O95864_exchange, encoded by FADS2.
- => prot_O95989 in the extracellular. prot_O95989_exchange, encoded by NUDT3.
- => prot_O95998 in the extracellular. prot_O95998_exchange, encoded by IL18BP.
- => prot_O96000 in the extracellular. prot_O96000_exchange, encoded by NDUFB10.
- => prot_O96007 in the extracellular. prot_O96007_exchange, encoded by MOCS2.
- => prot_O96013 in the extracellular. prot_O96013_exchange, encoded by PAK4.
- => prot_O96017 in the extracellular. prot_O96017_exchange, encoded by CHEK2.
- => prot_O96024 in the extracellular. prot_O96024_exchange, encoded by B3GALT4.
- => prot_O96028 in the extracellular. prot_O96028_exchange, encoded by NSD2.
- => prot_P00156 in the extracellular. prot_P00156_exchange, encoded by MT-CYB.
- => prot_P00338 in the extracellular. prot_P00338_exchange, encoded by LDHA.
- => prot_P00352 in the extracellular. prot_P00352_exchange, encoded by ALDH1A1.
- => prot_P00367 in the extracellular. prot_P00367_exchange, encoded by GLUD1.
- => prot_P00374 in the extracellular. prot_P00374_exchange, encoded by DHFR.
- => prot_P00387 in the extracellular. prot_P00387_exchange, encoded by CYB5R3.
- => prot_P00390 in the extracellular. prot_P00390_exchange, encoded by GSR.
- => prot_P00395 in the extracellular. prot_P00395_exchange, encoded by MT-CO1.
- => prot_P00403 in the extracellular. prot_P00403_exchange, encoded by MT-CO2.
- => prot_P00414 in the extracellular. prot_P00414_exchange, encoded by MT-CO3.
- => prot_P00441 in the extracellular. prot_P00441_exchange, encoded by SOD1.
- => prot_P00491 in the extracellular. prot_P00491_exchange, encoded by PNP.
- => prot_P00492 in the extracellular. prot_P00492_exchange, encoded by HPRT1.
- => prot_P00505 in the extracellular. prot_P00505_exchange, encoded by GOT2.
- => prot_P00519 in the extracellular. prot_P00519_exchange, encoded by ABL1.
- => prot_P00533 in the extracellular. prot_P00533_exchange, encoded by EGFR.
- => prot_P00558 in the extracellular. prot_P00558_exchange, encoded by PGK1.
- => prot_P00568 in the extracellular. prot_P00568_exchange, encoded by AK1.
- => prot_P00813 in the extracellular. prot_P00813_exchange, encoded by ADA.
- => prot_P00846 in the extracellular. prot_P00846_exchange, encoded by MT-ATP6.
- => prot_P00918 in the extracellular. prot_P00918_exchange, encoded by CA2.
- => prot_P00966 in the extracellular. prot_P00966_exchange, encoded by ASS1.
- => prot_P02794 in the extracellular. prot_P02794_exchange, encoded by FTH1.
- => prot_P03886 in the extracellular. prot_P03886_exchange, encoded by MT-ND1.
- => prot_P03891 in the extracellular. prot_P03891_exchange, encoded by MT-ND2.
- => prot_P03897 in the extracellular. prot_P03897_exchange, encoded by MT-ND3.
- => prot_P03901 in the extracellular. prot_P03901_exchange, encoded by MT-ND4L.
- => prot_P03905 in the extracellular. prot_P03905_exchange, encoded by MT-ND4.
- => prot_P03915 in the extracellular. prot_P03915_exchange, encoded by MT-ND5.
- => prot_P03923 in the extracellular. prot_P03923_exchange, encoded by MT-ND6.
- => prot_P03928 in the extracellular. prot_P03928_exchange, encoded by MT-ATP8.
- => prot_P04035 in the extracellular. prot_P04035_exchange, encoded by HMGCR.
- => prot_P04040 in the extracellular. prot_P04040_exchange, encoded by CAT.
- => prot_P04049 in the extracellular. prot_P04049_exchange, encoded by RAF1.
- => prot_P04062 in the extracellular. prot_P04062_exchange, encoded by GBA1.
- => prot_P04066 in the extracellular. prot_P04066_exchange, encoded by FUCA1.
- => prot_P04075 in the extracellular. prot_P04075_exchange, encoded by ALDOA.
- => prot_P04179 in the extracellular. prot_P04179_exchange, encoded by SOD2.
- => prot_P04180 in the extracellular. prot_P04180_exchange, encoded by LCAT.
- => prot_P04181 in the extracellular. prot_P04181_exchange, encoded by OAT.
- => prot_P04183 in the extracellular. prot_P04183_exchange, encoded by TK1.
- => prot_P04406 in the extracellular. prot_P04406_exchange, encoded by GAPDH.
- => prot_P04424 in the extracellular. prot_P04424_exchange, encoded by ASL.
- => prot_P04626 in the extracellular. prot_P04626_exchange, encoded by ERBB2.
- => prot_P04818 in the extracellular. prot_P04818_exchange, encoded by TYMS.
- => prot_P04843 in the extracellular. prot_P04843_exchange, encoded by RPN1.
- => prot_P04844 in the extracellular. prot_P04844_exchange, encoded by RPN2.
- => prot_P05023 in the extracellular. prot_P05023_exchange, encoded by ATP1A1.
- => prot_P05026 in the extracellular. prot_P05026_exchange, encoded by ATP1B1.
- => prot_P05091 in the extracellular. prot_P05091_exchange, encoded by ALDH2.
- => prot_P05093 in the extracellular. prot_P05093_exchange, encoded by CYP17A1.
- => prot_P05108 in the extracellular. prot_P05108_exchange, encoded by CYP11A1.
- => prot_P05165 in the extracellular. prot_P05165_exchange, encoded by PCCA.
- => prot_P05166 in the extracellular. prot_P05166_exchange, encoded by PCCB.
- => prot_P05177 in the extracellular. prot_P05177_exchange, encoded by CYP1A2.
- => prot_P05181 in the extracellular. prot_P05181_exchange, encoded by CYP2E1.
- => prot_P05413 in the extracellular. prot_P05413_exchange, encoded by FABP3.
- => prot_P05423 in the extracellular. prot_P05423_exchange, encoded by POLR3D.
- => prot_P05496 in the extracellular. prot_P05496_exchange, encoded by ATP5MC1.
- => prot_P06132 in the extracellular. prot_P06132_exchange, encoded by UROD.
- => prot_P06241 in the extracellular. prot_P06241_exchange, encoded by FYN.
- => prot_P06276 in the extracellular. prot_P06276_exchange, encoded by BCHE.
- => prot_P06280 in the extracellular. prot_P06280_exchange, encoded by GLA.
- => prot_P06493 in the extracellular. prot_P06493_exchange, encoded by CDK1.
- => prot_P06576 in the extracellular. prot_P06576_exchange, encoded by ATP5F1B.
- => prot_P06733 in the extracellular. prot_P06733_exchange, encoded by ENO1.
- => prot_P06737 in the extracellular. prot_P06737_exchange, encoded by PYGL.
- => prot_P06744 in the extracellular. prot_P06744_exchange, encoded by GPI.
- => prot_P06746 in the extracellular. prot_P06746_exchange, encoded by POLB.
- => prot_P06865 in the extracellular. prot_P06865_exchange, encoded by HEXA.
- => prot_P07099 in the extracellular. prot_P07099_exchange, encoded by EPHX1.
- => prot_P07195 in the extracellular. prot_P07195_exchange, encoded by LDHB.
- => prot_P07203 in the extracellular. prot_P07203_exchange, encoded by GPX1.
- => prot_P07311 in the extracellular. prot_P07311_exchange, encoded by ACYP1.
- => prot_P07339 in the extracellular. prot_P07339_exchange, encoded by CTSD.
- => prot_P07602 in the extracellular. prot_P07602_exchange, encoded by PSAP.
- => prot_P07686 in the extracellular. prot_P07686_exchange, encoded by HEXB.
- => prot_P07711 in the extracellular. prot_P07711_exchange, encoded by CTSL.
- => prot_P07738 in the extracellular. prot_P07738_exchange, encoded by BPGM.
- => prot_P07741 in the extracellular. prot_P07741_exchange, encoded by APRT.
- => prot_P07814 in the extracellular. prot_P07814_exchange, encoded by EPRS1.
- => prot_P07858 in the extracellular. prot_P07858_exchange, encoded by CTSB.
- => prot_P07902 in the extracellular. prot_P07902_exchange, encoded by GALT.
- => prot_P07919 in the extracellular. prot_P07919_exchange, encoded by UQCRH.
- => prot_P07947 in the extracellular. prot_P07947_exchange, encoded by YES1.
- => prot_P07948 in the extracellular. prot_P07948_exchange, encoded by LYN.
- => prot_P07954 in the extracellular. prot_P07954_exchange, encoded by FH.
- => prot_P08069 in the extracellular. prot_P08069_exchange, encoded by IGF1R.
- => prot_P08183 in the extracellular. prot_P08183_exchange, encoded by ABCB1.
- => prot_P08195 in the extracellular. prot_P08195_exchange, encoded by SLC3A2.
- => prot_P08236 in the extracellular. prot_P08236_exchange, encoded by GUSB.
- => prot_P08237 in the extracellular. prot_P08237_exchange, encoded by PFKM.
- => prot_P08243 in the extracellular. prot_P08243_exchange, encoded by ASNS.
- => prot_P08294 in the extracellular. prot_P08294_exchange, encoded by SOD3.
- => prot_P08397 in the extracellular. prot_P08397_exchange, encoded by HMBS.
- => prot_P08559 in the extracellular. prot_P08559_exchange, encoded by PDHA1.
- => prot_P08574 in the extracellular. prot_P08574_exchange, encoded by CYC1.
- => prot_P08581 in the extracellular. prot_P08581_exchange, encoded by MET.
- => prot_P08684 in the extracellular. prot_P08684_exchange, encoded by CYP3A4.
- => prot_P08686 in the extracellular. prot_P08686_exchange, encoded by CYP21A2.
- => prot_P08842 in the extracellular. prot_P08842_exchange, encoded by STS.
- => prot_P09104 in the extracellular. prot_P09104_exchange, encoded by ENO2.
- => prot_P09110 in the extracellular. prot_P09110_exchange, encoded by ACAA1.
- => prot_P09211 in the extracellular. prot_P09211_exchange, encoded by GSTP1.
- => prot_P09417 in the extracellular. prot_P09417_exchange, encoded by QDPR.
- => prot_P09455 in the extracellular. prot_P09455_exchange, encoded by RBP1.
- => prot_P09543 in the extracellular. prot_P09543_exchange, encoded by CNP.
- => prot_P09601 in the extracellular. prot_P09601_exchange, encoded by HMOX1.
- => prot_P09619 in the extracellular. prot_P09619_exchange, encoded by PDGFRB.
- => prot_P09622 in the extracellular. prot_P09622_exchange, encoded by DLD.
- => prot_P09668 in the extracellular. prot_P09668_exchange, encoded by CTSH.
- => prot_P09669 in the extracellular. prot_P09669_exchange, encoded by COX6C.
- => prot_P09848 in the extracellular. prot_P09848_exchange, encoded by LCT.
- => prot_P09884 in the extracellular. prot_P09884_exchange, encoded by POLA1.
- => prot_P09917 in the extracellular. prot_P09917_exchange, encoded by ALOX5.
- => prot_P09960 in the extracellular. prot_P09960_exchange, encoded by LTA4H.
- => prot_P0CG30 in the extracellular. prot_P0CG30_exchange, encoded by GSTT2B.
- => prot_P0DMM9 in the extracellular. prot_P0DMM9_exchange, encoded by SULT1A3.
- => prot_P0DMN0 in the extracellular. prot_P0DMN0_exchange, encoded by SULT1A4.
- => prot_P0DP23 in the extracellular. prot_P0DP23_exchange, encoded by CALM1.
- => prot_P0DP24 in the extracellular. prot_P0DP24_exchange, encoded by CALM2.
- => prot_P0DP25 in the extracellular. prot_P0DP25_exchange, encoded by CALM3.
- => prot_P10176 in the extracellular. prot_P10176_exchange, encoded by COX8A.
- => prot_P10253 in the extracellular. prot_P10253_exchange, encoded by GAA.
- => prot_P10398 in the extracellular. prot_P10398_exchange, encoded by ARAF.
- => prot_P10515 in the extracellular. prot_P10515_exchange, encoded by DLAT.
- => prot_P10586 in the extracellular. prot_P10586_exchange, encoded by PTPRF.
- => prot_P10599 in the extracellular. prot_P10599_exchange, encoded by TXN.
- => prot_P10606 in the extracellular. prot_P10606_exchange, encoded by COX5B.
- => prot_P10619 in the extracellular. prot_P10619_exchange, encoded by CTSA.
- => prot_P10620 in the extracellular. prot_P10620_exchange, encoded by MGST1.